Cardiolipin Biosynthesis CL(16:0/22:5(7Z,10Z,13Z,16Z,19Z)/20:2(11Z,14Z)/18:4(6Z,9Z,12Z,15Z)) (SMP0282393)

Organism: Mus musculus
Category: Metabolite Pathway / Metabolic

Description:
Cardiolipin (CL) is an important component of the inner mitochondrial membrane where it constitutes about 20% of the total lipid composition. It is essential for the optimal function of numerous enzymes that are involved in mitochondrial energy metabolism (Wikipedia). Cardiolipin biosynthesis occurs mainly in the mitochondria, but there also exists an alternative synthesis route for CDP-diacylglycerol that takes place in the endoplasmic reticulum. This second route may supplement this pathway. All membrane-localized enzymes are coloured dark green in the image. First, dihydroxyacetone phosphate (or glycerone phosphate) from glycolysis is used by the cytosolic enzyme glycerol-3-phosphate dehydrogenase [NAD(+)] to synthesize sn-glycerol 3-phosphate. Second, the mitochondrial outer membrane enzyme glycerol-3-phosphate acyltransferase esterifies an acyl-group to the sn-1 position of sn-glycerol 3-phosphate to form 1-acyl-sn-glycerol 3-phosphate (lysophosphatidic acid or LPA). Third, the enzyme 1-acyl-sn-glycerol-3-phosphate acyltransferase converts LPA into phosphatidic acid (PA or 1,2-diacyl-sn-glycerol 3-phosphate) by esterifying an acyl-group to the sn-2 position of the glycerol backbone. PA is then transferred to the inner mitochondrial membrane to continue cardiolipin synthesis. Fourth, magnesium-dependent phosphatidate cytidylyltransferase catalyzes the conversion of PA into CDP-diacylglycerol. Fifth, CDP-diacylglycerol--glycerol-3-phosphate 3-phosphatidyltransferase synthesizes phosphatidylglycerophosphate (PGP). Sixth, phosphatidylglycerophosphatase and protein-tyrosine phosphatase dephosphorylates PGP to form phosphatidylglycerol (PG). Last, cardiolipin synthase catalyzes the synthesis of cardiolipin by transferring a phosphatidyl group from a second CDP-diacylglycerol to PG. It requires a divalent metal cation cofactor.

Reactions among these elements:
1. Dihydroxyacetone phosphate + NADH => Glycerol 3-phosphate + NAD; enzyme: Glycerol-3-phosphate dehydrogenase [NAD(+)], cytoplasmic (Gpd1)
2. LysoPA(16:0/0:0) + Clupanodonoyl-CoA => PA(16:0/22:5(7Z,10Z,13Z,16Z,19Z)) + Coenzyme A; enzyme: 1-Acyl-sn-glycerol-3-phosphate acyltransferase epsilon (Agpat5)
3. Cytidine triphosphate + PA(16:0/22:5(7Z,10Z,13Z,16Z,19Z)) => Pyrophosphate + CDP-DG(16:0/22:5(7Z,10Z,13Z,16Z,19Z)); enzyme: Phosphatidate cytidylyltransferase 2 (Cds2)
4. CDP-DG(16:0/22:5(7Z,10Z,13Z,16Z,19Z)) + Glycerol 3-phosphate => PGP(16:0/22:5(7Z,10Z,13Z,16Z,19Z)) + Cytidine monophosphate; enzyme: CDP-diacylglycerol--glycerol-3-phosphate 3-phosphatidyltransferase, mitochondrial (Pgs1)

Proteins:
Glycerol-3-phosphate dehydrogenase [NAD(+)], cytoplasmic (Gpd1, P13707); Glycerol-3-phosphate dehydrogenase [NAD(+)], cytoplasmic (Gpd1, Q5DTS5); 1-Acyl-sn-glycerol-3-phosphate acyltransferase epsilon (Agpat5, Q9D1E8); 1-acyl-sn-glycerol-3-phosphate acyltransferase epsilon (Agpat5, Q8CGN6); Phosphatidate cytidylyltransferase 2 (Cds2, Q99L43); Phosphatidate cytidylyltransferase 2 (Cds2, Q6NSU1); CDP-diacylglycerol--glycerol-3-phosphate 3-phosphatidyltransferase, mitochondrial (Pgs1, Q8BHF7); CDP-diacylglycerol--glycerol-3-phosphate 3-phosphatidyltransferase, mitochondrial (Pgs1, Q8R4R7); Phosphatidylglycerophosphatase and protein-tyrosine phosphatase 1 (Ptpmt1, Q66GT5); Phosphatidylglycerophosphatase and protein-tyrosine phosphatase 1 (Ptpmt1, Q9D622); Glycerol-3-phosphate acyltransferase; Cardiolipin synthase

Genes in the diagram:
Gpam, Crls1

Metabolites:
CDP-DG(16:0/22:5(7Z,10Z,13Z,16Z,19Z)); Clupanodonoyl-CoA; Coenzyme A; Cytidine monophosphate; Cytidine triphosphate; Dihydroxyacetone phosphate; Glycerol 3-phosphate; Hydrogen Ion; LysoPA(16:0/0:0); NAD; NADH; PA(16:0/22:5(7Z,10Z,13Z,16Z,19Z)); PG(16:0/16:0); PGP(16:0/22:5(7Z,10Z,13Z,16Z,19Z)); Phosphate; Pyrophosphate; Water

References:
PMID 3027100, PMID 3755721, PMID 3015943, PMID 1721057, PMID 16682971, PMID 16141072